One subsystem of 189426.0 (lanl/friendlyNets), a genome-scale metabolic model of Paenibacillus odorifer: 3 reactions and 3 genes.
The model file names no subsystems; reactions are grouped by the subsystem or pathway that their identifiers have in BiGG, VMH, KEGG or MetaCyc, so a group may be only a fragment of its pathway.

reaction | equation | compartment | EC | gene rule | PMID
UDP-N-acetylmuramate:L-alanine ligase (ADP-forming) | UDP-MurNAc + ATP + L-Alanine → UDP-N-acetylmuramoyl-L-alanine + ADP + Phosphate + H+ | cytosol | 6.3.2.8 | AIQ76166.1 | -
UDP-N-acetylmuramoyl-L-alanine:D-glutamate ligase(ADP-forming) | D-Glutamate + ATP + UDP-N-acetylmuramoyl-L-alanine → ADP + Phosphate + H+ + UDP-N-acetylmuramoyl-L-alanyl-D-glutamate | cytosol | 6.3.2.9 | AIQ75939.1 | -
glutamate racemase | L-Glutamate ⇌ D-Glutamate | cytosol | 5.1.1.3 | AIQ73578.1 | -

Genes: AIQ76166.1, AIQ75939.1, AIQ73578.1

Subsystem: D-Glutamine and D-glutamate metabolism